Phenylalanine, tyrosine and tryptophan biosynthesis in Streptococcus danieliae
Subsystem of Streptococcus_danieliae_DSM22233.comb (thh32/MiMiC2), a genome-scale metabolic model of Streptococcus danieliae. It holds 9 reactions.
The model file names no subsystems; reactions are grouped by the subsystem or pathway that their identifiers have in BiGG, VMH, KEGG or MetaCyc, so a group may be only a fragment of its pathway.

- indol + L-Serine => H2O + L-Tryptophan in the cytosol. L-serine hydro-lyase (adding indole; L-tryptophan-forming) (EC 4.2.1.20), no gene assigned.
- H2O + D-Erythrose4-phosphate + Phosphoenolpyruvate => Phosphate + DAHP in the cytosol. Phosphoenolpyruvate:D-erythrose-4-phosphate C-(1-carboxyvinyl)transferase (phosphate hydrolysing, 2-carboxy-2-oxoethyl-forming) (EC 2.5.1.54, 4.1.2.15), no gene assigned.
- DAHP => Phosphate + 5-Dehydroquinate in the cytosol. 2-Dehydro-3-deoxy-D-arabino-heptonate 7-phosphate phosphate-lyase (cyclyzing) (EC 4.2.3.4), no gene assigned.
- ATP + Shikimate => H+ + ADP + 3-phosphoshikimate in the cytosol. ATP:shikimate 3-phosphotransferase (EC 2.7.1.71), no gene assigned.
- Phosphoenolpyruvate + 3-phosphoshikimate <=> Phosphate + 5-O--1-Carboxyvinyl-3-phosphoshikimate in the cytosol. Phosphoenolpyruvate:3-phosphoshikimate 5-O-(1-carboxyvinyl)-transferase (EC 2.5.1.19), no gene assigned.
- 5-O--1-Carboxyvinyl-3-phosphoshikimate => Phosphate + Chorismate in the cytosol. 5-O-(1-Carboxyvinyl)-3-phosphoshikimate phosphate-lyase (chorismate-forming) (EC 4.2.3.5), no gene assigned.
- Chorismate => Prephenate in the cytosol. Chorismate pyruvatemutase (EC 5.4.99.5), no gene assigned.
- NADP + Prephenate => CO2 + NADPH + p-hydroxyphenylpyruvate in the cytosol. Prephenate:NADP+ oxidoreductase(decarboxylating) (EC 1.3.1.13), no gene assigned.
- NAD + Shikimate <=> H+ + NADH + 3-Dehydroshikimate in the cytosol. shikimate:NAD+ 3-oxidoreductase (EC 1.1.1.-, 1.1.1.282), no gene assigned.